Path2Models BMID000000140640: Reactions with no subsystem (part 5 of 5)
Organism: Isosphaera pallida (strain ATCC 43644 / DSM 9630 / IS1B)
656 reactions and 491 genes.

519. MNXR22397_i
   3 H(+) + cyclic-2,3-O-oxalyl-L-threonate <-> dehydroascorbate (bicyclic form)  (intracellular)

520. MNXR14429_i, EC 3.1.3.2, 3.6.1.29, 3.6.1.5
   H(+) + 2 H(+) + UMP(2-) + 2 phosphate <-> UTP (3-) + 2 H2O  (intracellular)

521. MNXR9881_i, EC 3.6.1.5
   2 H2O + CTP(3-) <-> H(+) + 2 H(+) + CMP + 2 phosphate  (intracellular)

522. MNXR24306_i, EC 3.1.26.12
   a polycistronic tRNA precursor <-> a polycistronic tRNA precursor + a tRNA precursor with a 5' extension and a long 3' trailer  (intracellular)
   Genes: MetaCyc_GI5T_2892_MONOMER

523. MNXR62026_i, EC 2.1.2.9
   (6S)-5,6,7,8-tetrahydrofolate + N-formylmethionyl-tRNA(fMet) <-> 10-formyltetrahydrofolate(2-) + L-methionyl-tRNA(fMet)  (intracellular)
   Genes: MetaCyc_GI5T_2313_MONOMER

524. citrate hydroxymutase (MNXR30608_i), EC 4.2.1.3
   isocitrate(3-) <-> citrate  (intracellular)
   Genes: Isop_0840

525. 3-isopropylmalate dehydratase (MNXR6217_i), EC 4.2.1.33
   (2S)-2-isopropylmalate(2-) <-> (2R,3S)-3-isopropylmalate(2-)  (intracellular)
   Genes: Isop_2735 or Isop_2734 or MetaCyc_GI5T_2772_MONOMER or MetaCyc_GI5T_2773_MONOMER

526. MNXR21362_i, EC 1.1.98.2
   6-O-phosphono-D-glucono-1,5-lactone + a reduced cofactor F420 <-> beta-D-glucose 6-phosphate(2-) + an oxidized factor F420  (intracellular)
   Genes: MetaCyc_GI5T_1670_MONOMER

527. MNXR22021_i, EC 3.1.1.1
   H2O + salicyl-6-hydroxy-2-cyclohexene-on-oyl <-> H(+) + salicyl alcohol + 6-hydroxy-2-cyclohexen-one-carboxylate  (intracellular)
   Genes: MetaCyc_GI5T_612_MONOMER or MetaCyc_GI5T_3006_MONOMER or MetaCyc_GI5T_3137_MONOMER

528. MNXR22022_i, EC 3.1.1.1
   H2O + benzyl-6-hydroxy-2-cyclohexene-on-oyl <-> H(+) + benzyl alcohol + 6-hydroxy-2-cyclohexen-one-carboxylate  (intracellular)
   Genes: MetaCyc_GI5T_612_MONOMER or MetaCyc_GI5T_3006_MONOMER or MetaCyc_GI5T_3137_MONOMER

529. MNXR9339_i, EC 3.1.3.73
   H2O + adenosylcobalamin 5'-phosphate <-> adenosylcobalamin + phosphate  (intracellular)

530. MNXR22237_i, EC 3.1.1.1
   H2O + an all-trans-retinyl ester <-> oleate + all-trans-retinol  (intracellular)
   Genes: MetaCyc_GI5T_612_MONOMER or MetaCyc_GI5T_3006_MONOMER or MetaCyc_GI5T_3137_MONOMER

531. MNXR62209_i, EC 3.1.1.1
   H2O + methyl (-)-jasmonate <-> H(+) + methanol + jasmonate  (intracellular)
   Genes: MetaCyc_GI5T_612_MONOMER or MetaCyc_GI5T_3006_MONOMER or MetaCyc_GI5T_3137_MONOMER

532. MNXR21002_i, EC 3.1.1.1
   H(+) + methanol + indole-3-acetate <-> methyl indole-3-acetate + H2O  (intracellular)
   Genes: MetaCyc_GI5T_612_MONOMER or MetaCyc_GI5T_3006_MONOMER or MetaCyc_GI5T_3137_MONOMER

533. MNXR24752_i, EC 3.1.1.1
   H(+) + methanol + salicylate <-> methyl salicylate + H2O  (intracellular)
   Genes: MetaCyc_GI5T_612_MONOMER or MetaCyc_GI5T_3006_MONOMER or MetaCyc_GI5T_3137_MONOMER

534. MNXR63387_i, EC 2.4.1.80
   H(+) + UDP + D-glucosyl-N-acylsphingosine <-> UDP-D-glucose(2-) + a plant ceramide (I)  (intracellular)
   Genes: MetaCyc_GI5T_1769_MONOMER

535. MNXR61900_i, EC 2.4.1.80
   H(+) + UDP + D-glucosyl-N-acylsphingosine <-> N-acylsphingosine + UDP-D-glucose(2-)  (intracellular)
   Genes: MetaCyc_GI5T_1769_MONOMER

536. MNXR49336_i, EC 5.2.1.8
   peptidylproline (ω = 180) <-> peptidylproline (ω = 0)  (intracellular)
   Genes: MetaCyc_GI5T_1307_MONOMER or MetaCyc_GI5T_1485_MONOMER or MetaCyc_GI5T_1685_MONOMER or MetaCyc_GI5T_3080_MONOMER or MetaCyc_GI5T_3233_MONOMER or MetaCyc_GI5T_1539_MONOMER or MetaCyc_GI5T_1752_MONOMER

537. MNXR24189_i
   H(+) + heptosyl-Kdo2-lipid IVA + ADP <-> (KDO)2-lipid IVA + ADP-L-glycero-beta-D-manno-heptose  (intracellular)
   Genes: MetaCyc_GI5T_3109_MONOMER

538. MNXR37953_i, EC 2.4.-.-
   2 H(+) + ADP-L-glycero-beta-D-manno-heptose + Kdo2-lipid A(6-) <-> ADP + heptosyl-Kdo2-lipid A  (intracellular)
   Genes: MetaCyc_GI5T_3109_MONOMER

539. MNXR37951_i, EC 2.-.-.-
   H(+) + ADP + (heptosyl)2-Kdo2-lipid A <-> ADP-L-glycero-beta-D-manno-heptose + heptosyl-Kdo2-lipid A  (intracellular)
   Genes: MetaCyc_GI5T_1295_MONOMER

540. MNXR22310_i, EC 5.3.3.1
   cholest-4-en-3-one <-> cholest-5-en-3-one  (intracellular)
   Genes: MetaCyc_GI5T_1061_MONOMER

541. MNXR20037_i, EC 5.3.3.14
   a cis-Δ3-decenoyl-[acp] <-> a trans-Δ2-decenoyl-[acp]  (intracellular)

542. MNXR63873_i, EC 2.7.7.-
   single-stranded DNA <-> a short RNA Segment  (intracellular)
   Genes: MetaCyc_GI5T_2480_MONOMER or MetaCyc_GI5T_3084_MONOMER

543. MNXR5372_i, EC 2.7.1.17
   H(+) + D-xylulose 5-phosphate(2-) + ADP <-> ATP + D-xylulose  (intracellular)
   Genes: MetaCyc_GI5T_360_MONOMER

544. MNXR32942_i, EC 5.3.1.5
   aldehydo-D-xylose <-> D-xylulose  (intracellular)
   Genes: MetaCyc_GI5T_1528_MONOMER

545. MNXR22368_i, EC 5.3.3.1
   3-oxo-24-ethyl-cholest-5-ene <-> 3-oxo-24-ethyl-cholest-4-ene  (intracellular)

546. MNXR61591_i, EC 2.4.1.83
   H(+) + a dolichyl phosphate + GDP-alpha-D-mannose <-> GDP(2-) + a dolichyl β-D-mannosyl phosphate  (intracellular)
   Genes: MetaCyc_GI5T_2521_MONOMER

547. MNXR63988_i, EC 1.17.4.-
   H2O + dGDP + an oxidized NrdH glutaredoxin-like protein <-> GDP(2-) + a reduced NrdH glutaredoxin-like protein  (intracellular)

548. MNXR62119_i, EC 1.17.4.-
   CDP + an oxidized NrdH glutaredoxin-like protein <-> H2O + dCDP + a reduced NrdH glutaredoxin-like protein  (intracellular)

549. MNXR63986_i, EC 1.17.4.-
   UDP + a reduced NrdH glutaredoxin-like protein <-> H2O + dUDP + an oxidized NrdH glutaredoxin-like protein  (intracellular)

550. MNXR63987_i, EC 1.17.4.-
   H2O + dADP + an oxidized NrdH glutaredoxin-like protein <-> ADP + a reduced NrdH glutaredoxin-like protein  (intracellular)

551. MNXR36807_i, EC 2.6.1.50
   1-ammonio-1-deoxy-scyllo-inositol + 2-oxoglutaramate <-> L-glutamine zwitterion + 2D-2,3,5/4,6-pentahydroxycyclohexanone  (intracellular)
   Genes: MetaCyc_GI5T_1661_MONOMER

552. MNXR62032_i, EC 5.1.99.1
   (S)-methylmalonyl-CoA <-> (R)-methylmalonyl-CoA  (intracellular)
   Genes: MetaCyc_GI5T_1609_MONOMER

553. MNXR20822_i, EC 2.3.1.-
   a (R)-3-hydroxycerotoyl-[acp] <-> a trans-hexacos-2-enoyl-[acp] + H2O  (intracellular)

554. MNXR19964_i, EC 3.5.1.98
   N(6)-acetyl-L-lysine zwitterion + a deacetylated histone <-> an acetylated histone  (intracellular)
   Genes: MetaCyc_GI5T_2952_MONOMER

555. MNXR37313_i
   beta-D-glucose 1-phosphate(2-) <-> alpha-D-glucose 1-phosphate(2-)  (intracellular)

556. D-Glucose-1-phosphate phosphohydrolase (MNXR33042_i), EC 3.1.3.10
   H2O + alpha-D-glucose 1-phosphate(2-) <-> D-glucopyranose + phosphate  (intracellular)

557. MNXR62592_i, EC 2.4.1.25
   alpha-maltotriose + glucan <-> D-glucopyranose + glucan  (intracellular)
   Genes: MetaCyc_GI5T_1570_MONOMER

558. MNXR61962_i, EC 5.3.1.5
   D-glucopyranose <-> keto-D-fructose  (intracellular)
   Genes: MetaCyc_GI5T_1528_MONOMER

559. MNXR61973_i, EC 2.4.1.1
   limit dextrin + alpha-D-glucose 1-phosphate(2-) <-> glycogen + phosphate  (intracellular)
   Genes: MetaCyc_GI5T_3685_MONOMER

560. MNXR37145_i, EC 2.4.1.1
   alpha-maltotetraose + alpha-D-glucose 1-phosphate(2-) <-> glycogen + phosphate  (intracellular)
   Genes: MetaCyc_GI5T_3685_MONOMER

561. MNXR63227_i, EC 3.2.1.68
   H2O + glycogen <-> linear maltodextrin  (intracellular)
   Genes: MetaCyc_GI5T_452_MONOMER or MetaCyc_GI5T_2436_MONOMER

562. MNXR62566_i, EC 2.4.1.25
   linear maltodextrin + alpha-D-glucose <-> linear maltodextrin + beta-maltose  (intracellular)
   Genes: MetaCyc_GI5T_1570_MONOMER

563. 1,4-alpha-D-Glucan:orthophosphate alpha-D-glucosyltransferase (MNXR59286_i), EC 2.4.1.1
   linear maltodextrin + phosphate <-> linear maltodextrin + alpha-D-glucose 1-phosphate(2-)  (intracellular)
   Genes: MetaCyc_GI5T_3685_MONOMER

564. MNXR61837_i, EC 5.4.99.15
   linear maltodextrin <-> a maltooligosyl-trehalose  (intracellular)
   Genes: MetaCyc_GI5T_1039_MONOMER

565. MNXR61690_i, EC 3.2.1.141
   alpha,alpha-trehalose + linear maltodextrin <-> a maltooligosyl-trehalose  (intracellular)
   Genes: MetaCyc_GI5T_1038_MONOMER

566. MNXR61989_i
   linear maltodextrin <-> alpha-maltotetraose  (intracellular)
   Genes: MetaCyc_GI5T_452_MONOMER or MetaCyc_GI5T_2436_MONOMER

567. MNXR39730_i, EC 2.4.1.25
   beta-D-glucose + alpha-maltotetraose <-> alpha-maltotriose + beta-maltose  (intracellular)
   Genes: MetaCyc_GI5T_1570_MONOMER

568. MNXR39720_i, EC 3.2.1.20
   H2O + alpha-maltotriose <-> beta-maltose + alpha-D-glucose  (intracellular)

569. MNXR36903_i, EC 3.2.1.68
   H2O + a 1-6-α-D-glucan <-> a 1-6-α-D-glucan + beta-maltose  (intracellular)
   Genes: MetaCyc_GI5T_452_MONOMER or MetaCyc_GI5T_2436_MONOMER

570. MNXR36980_i, EC 5.4.99.16
   alpha,alpha-trehalose <-> beta-maltose  (intracellular)
   Genes: MetaCyc_GI5T_2082_MONOMER

571. MNXR14470_i, EC 3.2.1.-, 3.2.1.20, 3.2.1.3
   H2O + nigerose <-> 2 alpha-D-glucose  (intracellular)
   Genes: MetaCyc_GI5T_330_MONOMER or MetaCyc_GI5T_689_MONOMER or MetaCyc_GI5T_1131_MONOMER or MetaCyc_GI5T_2932_MONOMER

572. MNXR22483_i, EC 2.4.1.25
   a long-linear glucan + alpha-D-glucose <-> a short glucan  (intracellular)
   Genes: MetaCyc_GI5T_1570_MONOMER

573. MNXR63885_i, EC 2.4.1.1
   phosphate + alpha-D-glucose <-> alpha-D-glucose 1-phosphate(2-) + alpha-D-glucose  (intracellular)
   Genes: MetaCyc_GI5T_3685_MONOMER

574. MNXR61970_i, EC 2.4.1.18
   alpha-D-glucose <-> glycogen  (intracellular)
   Genes: MetaCyc_GI5T_3201_MONOMER

575. MNXR22897_i, EC 2.4.1.18
   glycogen <-> a glucosylated glycogenin  (intracellular)

576. MNXR63373_i, EC 2.4.1.18
   alpha-D-glucose <-> starch  (intracellular)
   Genes: MetaCyc_GI5T_3201_MONOMER

577. MNXR61972_i, EC 2.4.1.21
   ADP + alpha-D-glucose <-> ADP-D-glucose + alpha-D-glucose  (intracellular)
   Genes: MetaCyc_GI5T_2026_MONOMER

578. MNXR37629_i, EC 2.4.1.1
   a long-linear glucan + phosphate <-> a long-linear glucan + alpha-D-glucose 1-phosphate(2-)  (intracellular)
   Genes: MetaCyc_GI5T_3685_MONOMER

579. MNXR37560_i, EC 2.4.1.1
   a linear malto-oligosaccharide + phosphate <-> a linear malto-oligosaccharide + alpha-D-glucose 1-phosphate(2-)  (intracellular)
   Genes: MetaCyc_GI5T_3685_MONOMER

580. MNXR37545_i, EC 3.2.1.68
   an exposed unphosphorylated, (α-1,6)-branched malto-oligosaccharide tail on amylopectin + H2O <-> a linear malto-oligosaccharide + amylopectin  (intracellular)
   Genes: MetaCyc_GI5T_452_MONOMER or MetaCyc_GI5T_2436_MONOMER

581. MNXR37839_i, EC 2.4.1.1
   alpha-D-glucose 1-phosphate(2-) <-> a debranched limit dextrin + phosphate  (intracellular)
   Genes: MetaCyc_GI5T_3685_MONOMER

582. MNXR19762_i, EC 3.2.1.33
   beta-D-glucose + a debranched limit dextrin <-> a limit dextrin with short branches + H2O  (intracellular)

583. MNXR63669_i, EC 2.4.1.25
   limit dextrin <-> a limit dextrin with short branches  (intracellular)
   Genes: MetaCyc_GI5T_1570_MONOMER

584. MNXR63884_i, EC 3.2.1.33
   H2O + limit dextrin <-> alpha-maltotetraose + a debranched limit dextrin  (intracellular)
   Genes: MetaCyc_GI5T_452_MONOMER or MetaCyc_GI5T_2436_MONOMER

585. MNXR39737_i, EC 2.4.1.1
   alpha-maltotriose + alpha-D-glucose 1-phosphate(2-) <-> alpha-maltotetraose + phosphate  (intracellular)
   Genes: MetaCyc_GI5T_3685_MONOMER

586. MNXR62102_i, EC 2.5.1.17
   ATP + cob(I)yrinate a,c-diamide <-> adenosylcob(III)yrinate a,c-diamide + triphosphate(4-)  (intracellular)
   Genes: MetaCyc_GI5T_236_MONOMER

587. MNXR49662_i, EC 3.2.1.4
   cellodextrin <-> cellulose + H2O  (intracellular)
   Genes: MetaCyc_GI5T_330_MONOMER or MetaCyc_GI5T_689_MONOMER or MetaCyc_GI5T_1131_MONOMER or MetaCyc_GI5T_2932_MONOMER

588. MNXR63871_i
   ADP + single-stranded DNA + phosphate <-> a supercoiled duplex DNA + ATP  (intracellular)
   Genes: MetaCyc_GI5T_1496_MONOMER or MetaCyc_GI5T_2043_MONOMER or MetaCyc_GI5T_2908_MONOMER or MetaCyc_GI5T_2920_MONOMER

589. MNXR48354_i, EC 5.4.99.12
   a tRNA pseudouridine38-40 <-> a tRNA uridine38-40  (intracellular)
   Genes: MetaCyc_GI5T_37_MONOMER or MetaCyc_GI5T_503_MONOMER or MetaCyc_GI5T_1455_MONOMER or MetaCyc_GI5T_1802_MONOMER or MetaCyc_GI5T_153_MONOMER

590. MNXR58022_i, EC 3.1.3.25
   H2O + 1D-myo-inositol 6-phosphate(2-) <-> myo-inositol + phosphate  (intracellular)
   Genes: MetaCyc_GI5T_1135_MONOMER

591. MNXR62244_i, EC 3.1.3.25
   myo-inositol + phosphate <-> 1D-myo-inositol (5)-monophosphate + H2O  (intracellular)
   Genes: MetaCyc_GI5T_1135_MONOMER

592. MNXR37344_i, EC 3.1.3.25
   H2O + myo-inositol monophosphate <-> myo-inositol + phosphate  (intracellular)
   Genes: MetaCyc_GI5T_1135_MONOMER

593. MNXR63326_i
   H2O + 1D-myo-inositol (2) monophosphate <-> myo-inositol + phosphate  (intracellular)

594. RXN-14029
   a purine 2'-deoxyribonucleoside: + phosphate <-> purine nucleobase + 2-deoxy-alpha-D-ribose 1-phosphate(2-)  (intracellular)
   Genes: MetaCyc_GI5T_280_MONOMER or MetaCyc_GI5T_1507_MONOMER

595. MNXR37237_i, EC 2.4.2.1
   purine ribonucleoside + phosphate <-> alpha-D-ribose 1-phosphate(2-) + purine nucleobase  (intracellular)
   Genes: MetaCyc_GI5T_280_MONOMER or MetaCyc_GI5T_1507_MONOMER

596. MNXR37677_i, EC 2.4.2.1
   purine ribonucleoside + arsenate(2-) <-> ribose-1-arsenate + purine nucleobase  (intracellular)
   Genes: MetaCyc_GI5T_280_MONOMER or MetaCyc_GI5T_1507_MONOMER

597. D-arabinose-5-phosphate aldose-ketose-isomerase (MNXR300_i), EC 5.3.1.13
   D-arabinose 5-phosphate <-> D-ribulose 5-phosphate(2-)  (intracellular)
   Genes: MetaCyc_GI5T_136_MONOMER

598. MNXR2316_i, EC 6.3.3.2
   (6R)-5,10-methenyltetrahydrofolate + ADP + phosphate <-> (6S)-5-formyltetrahydrofolate(2-) + ATP  (intracellular)
   Genes: MetaCyc_GI5T_2876_MONOMER

599. MNXR19655_i, EC 3.1.22.4
   DNA combined with exogenous DNA to form a recombinational junction <-> resolution of recombinational junction formation of two intact strands  (intracellular)
   Genes: MetaCyc_GI5T_387_MONOMER or MetaCyc_GI5T_3743_MONOMER

600. MNXR24544_i, EC 2.3.1.-
   a (R)-3-hydroxylignoceroyl-[acp] <-> a trans-tetracos-2-enoyl-[acp] + H2O  (intracellular)

601. MNXR24494_i, EC 2.3.1.-
   a (R)-3-hydroxyarachidoyl-[acp] <-> a trans-eicos-2-enoyl-[acp] + H2O  (intracellular)

602. RXN-14025
   UMP(2-) + H2O <-> uridine + phosphate  (intracellular)
   Genes: MetaCyc_GI5T_2402_MONOMER

603. RXN-14026
   CMP + H2O <-> cytidine + phosphate  (intracellular)
   Genes: MetaCyc_GI5T_2402_MONOMER

604. MNXR24138_i, EC 4.2.99.18
   a DNA containing a apyrimidinic site <-> a damaged DNA pyrimidine  (intracellular)
   Genes: MetaCyc_GI5T_3150_MONOMER or MetaCyc_GI5T_1367_MONOMER

605. MNXR20028_i, EC 4.2.99.18
   a 3'-terminal unsaturated sugar + a 5'-phosphopolynucleotide <-> a DNA containing abasic site  (intracellular)
   Genes: MetaCyc_GI5T_3150_MONOMER or MetaCyc_GI5T_1367_MONOMER

606. MNXR23659_i, EC 2.3.2.2
   hypoglycin A + glutathione <-> hypoglycin B + L-cysteinylglycine  (intracellular)
   Genes: MetaCyc_GI5T_312_MONOMER or MetaCyc_GI5T_2297_MONOMER

607. MNXR11325_i, EC 2.7.8.26
   H(+) + GMP(3-) + adenosylcobalamin 5'-phosphate <-> adenosylcobinamide-GDP + alpha-ribazole 5'-phosphate(2-)  (intracellular)
   Genes: MetaCyc_GI5T_2438_MONOMER

608. MNXR61623_i, EC 2.8.3.9
   acetoacetate + butanoyl-CoA <-> butyrate + acetoacetyl-CoA  (intracellular)

609. MNXR8754_i, EC 5.1.3.3, 5.1.3.-
   beta-D-galactose <-> alpha-D-galactose  (intracellular)
   Genes: MetaCyc_GI5T_745_MONOMER

610. MNXR20373_i, EC 2.7.1.6
   H(+) + alpha-D-galactose 1-phosphate(2-) + ADP <-> ATP + alpha-D-galactose  (intracellular)
   Genes: MetaCyc_GI5T_509_MONOMER

611. MNXR19648_i, EC 3.1.21.2
   an AP(apurinic or apyrimidinic) site created by glycosylic bond cleavage <-> AP site removed from DNA  (intracellular)
   Genes: MetaCyc_GI5T_3540_MONOMER

612. RXN-13908
   10-formyltetrahydrofolate-4a-carbinolamine: C20H21N7O8 <-> q-10-formyldihydrofolate: C20H19N7O7 + H2O  (intracellular)
   Genes: MetaCyc_GI5T_1147_MONOMER

613. MNXR20792_i
   (S)-4,5-dihydroxypentane-2,3-dione <-> (2S,4S)-2-methyl-2,4-dihydroxydihydrofuran-3-one  (intracellular)

614. MNXR20794_i
   H2O + (2S,4S)-2-methyl-2,4-dihydroxydihydrofuran-3-one <-> (2S,4S)-2-methyl-2,3,3,4-tetrahydroxytetrahydrofuran  (intracellular)

615. MNXR62124_i
   (S)-4,5-dihydroxypentane-2,3-dione <-> (2R,4S)-2-methyl-2,4-dihydroxydihydrofuran-3-one  (intracellular)

616. MNXR62125_i
   H2O + (2R,4S)-2-methyl-2,4-dihydroxydihydrofuran-3-one <-> (2R,4S)-2-methyltetrahydrofuran-2,3,3,4-tetrol  (intracellular)

617. MNXR63002_i
   2-Hydroxy-2,4-pentadienoate <-> (3Z)-2-oxopent-3-enoate  (intracellular)

618. Spermidine:putrescine 4-aminobutyltransferase (propane-1,3-diamine-forming) (MNXR8129_i), EC 2.5.1.44, 2.5.1.45
   putrescine + spermidine(3+) <-> sym-homospermidinium(3+) + propane-1,3-diamine  (intracellular)
   Genes: MetaCyc_GI5T_1110_MONOMER

619. MNXR61689_i, EC 3.2.1.14
   H2O + chitin <-> chitodextrin  (intracellular)
   Genes: MetaCyc_GI5T_2191_MONOMER

620. MNXR62644_i, EC 3.2.1.14
   H2O + chitodextrin <-> beta-D-GlcpNAc-(1->4)-beta-D-GlcpNAc-(1->4)-beta-D-GlcpNAc  (intracellular)
   Genes: MetaCyc_GI5T_2191_MONOMER

621. MNXR62643_i, EC 3.2.1.14
   H2O + chitodextrin <-> N,N'-diacetylchitobiose  (intracellular)
   Genes: MetaCyc_GI5T_2191_MONOMER

622. MNXR37580_i, EC 3.2.1.-
   H2O + chitin <-> N,N'-diacetylchitobiose  (intracellular)
   Genes: MetaCyc_GI5T_2191_MONOMER

623. MNXR22398_i
   2,3-diketogulonate <-> 2-carboxy-L-xylonolactone  (intracellular)

624. MNXR22399_i
   H2O + 2-carboxy-L-xylonolactone <-> H(+) + 2-carboxy-L-threo-pentonate  (intracellular)

625. MNXR22400_i
   cyclic- 3,4-O-oxalyl-L-threonate <-> cyclic-2,3-O-oxalyl-L-threonate  (intracellular)

626. aryl-sulfate sulfohydrolase (MNXR59230_i), EC 3.1.6.1
   H(+) + phenol + sulfate <-> aryl sulfate + H2O  (intracellular)
   Genes: MetaCyc_GI5T_104_MONOMER or MetaCyc_GI5T_177_MONOMER or MetaCyc_GI5T_308_MONOMER or MetaCyc_GI5T_436_MONOMER or MetaCyc_GI5T_1132_MONOMER or MetaCyc_GI5T_1264_MONOMER or MetaCyc_GI5T_1291_MONOMER or MetaCyc_GI5T_1445_MONOMER or MetaCyc_GI5T_1505_MONOMER or MetaCyc_GI5T_1574_MONOMER or MetaCyc_GI5T_2041_MONOMER or MetaCyc_GI5T_2597_MONOMER or MetaCyc_GI5T_2764_MONOMER or MetaCyc_GI5T_2986_MONOMER or MetaCyc_GI5T_3739_MONOMER or MetaCyc_GI5T_3740_MONOMER

627. MNXR63859_i, EC 3.1.11.5
   double-stranded DNA <-> a 5'-phosphooligonucleotide  (intracellular)
   Genes: MetaCyc_GI5T_962_MONOMER

628. MNXR61838_i, EC 5.99.1.3
   ATP + double-stranded DNA <-> a negatively supercoiled DNA + ADP + phosphate  (intracellular)
   Genes: MetaCyc_GI5T_1262_MONOMER or MetaCyc_GI5T_3326_MONOMER or MetaCyc_GI5T_3327_MONOMER

629. MNXR20040_i, EC 5.99.1.2
   a negatively supercoiled DNA <-> a relaxed DNA  (intracellular)
   Genes: MetaCyc_GI5T_1104_MONOMER

630. MNXR23435_i, EC 3.1.3.1
   ethanol + phosphate <-> ethyl phosphate(2-) + H2O  (intracellular)
   Genes: MetaCyc_GI5T_3266_MONOMER

631. beta-Lactamhydrolase (MNXR37040_i), EC 3.5.2.6
   beta-lactam + H2O <-> a substituted β-amino acid  (intracellular)
   Genes: MetaCyc_GI5T_1063_MONOMER or MetaCyc_GI5T_1188_MONOMER or MetaCyc_GI5T_3676_MONOMER

632. MNXR61709_i, EC 3.2.1.44
   an oligosaccharide + a fucose + a fucose sulfate <-> a fucoidan + H2O  (intracellular)
   Genes: MetaCyc_GI5T_3663_MONOMER

633. MNXR61684_i, EC 3.2.1.127
   alpha-L-fucopyranose + fragments of immunoglobuline G glycopeptide <-> an immunoglobulin G glycopeptide + H2O  (intracellular)
   Genes: MetaCyc_GI5T_3663_MONOMER

634. MNXR20475_i, EC 2.7.1.95
   H(+) + a kanamycin-3-phosphate + ADP <-> kanamycins + ATP  (intracellular)
   Genes: MetaCyc_GI5T_2895_MONOMER or MetaCyc_GI5T_3638_MONOMER

635. MNXR49443_i
   dipeptide <-> a small peptide  (intracellular)
   Genes: MetaCyc_GI5T_451_MONOMER

636. MNXR63918_i, EC 3.1.2.-
   H2O + 3-trans,5-cis-tetradecadienoyl-CoA <-> H(+) + CoA + 3-trans,5-cis-tetradecadienoate  (intracellular)

637. MNXR24194_i, EC 5.99.1.-
   a DNA segment <-> a DNA segment in reverse orientation  (intracellular)
   Genes: MetaCyc_GI5T_1994_MONOMER

638. MNXR63919_i
   3-trans,5-cis-tetradecadienoyl-CoA <-> 2-trans,5-cis-tetradecadienoyl-CoA  (intracellular)

639. MNXR24269_i
   H2O + 2-trans,5-cis-tetradecadienoyl-CoA <-> 3-hydroxy-5-cis-tetradecenoyl-CoA  (intracellular)
   Genes: MetaCyc_GI5T_1183_MONOMER or MetaCyc_GI5T_1814_MONOMER

640. MNXR19561_i, EC 2.7.10.1, 2.7.10.2
   H(+) + ADP + a protein-L-tyrosine phosphate <-> ATP + a [protein]-L-tyrosine  (intracellular)
   Genes: MetaCyc_GI5T_3088_MONOMER

641. MNXR20666_i, EC 3.1.3.48
   H2O + a protein-L-tyrosine phosphate <-> a [protein]-L-tyrosine + phosphate  (intracellular)
   Genes: MetaCyc_GI5T_351_MONOMER or MetaCyc_GI5T_1125_MONOMER or MetaCyc_GI5T_1974_MONOMER or MetaCyc_GI5T_2684_MONOMER or MetaCyc_GI5T_2745_MONOMER or MetaCyc_GI5T_3472_MONOMER

642. MNXR19900_i, EC 3.4.21.75
   a mature protein <-> a protein precursor  (intracellular)
   Genes: MetaCyc_GI5T_1834_MONOMER

643. MNXR20567_i, EC 2.7.1.59
   H(+) + N-acetyl-D-glucosamine 6-phosphate + ADP <-> N-acetyl-beta-D-glucosamine + ATP  (intracellular)
   Genes: MetaCyc_GI5T_3023_MONOMER

644. MNXR22956_i, EC 4.2.1.17
   a cis-2-enoyl-CoA + H2O <-> a (3R)-3-hydroxyacyl-CoA  (intracellular)
   Genes: MetaCyc_GI5T_1183_MONOMER or MetaCyc_GI5T_1814_MONOMER

645. MNXR22911_i, EC 4.2.1.119
   H2O + a trans-2-enoyl-CoA <-> a (3R)-3-hydroxyacyl-CoA  (intracellular)
   Genes: MetaCyc_GI5T_1183_MONOMER or MetaCyc_GI5T_1814_MONOMER

646. MNXR62606_i, EC 3.1.1.29
   H2O + Asn-tRNA(Asn) <-> 2 H(+) + L-asparagine zwitterion + tRNA(Asn)  (intracellular)
   Genes: MetaCyc_GI5T_2936_MONOMER

647. MNXR61873_i, EC 3.1.1.29
   H2O + N-substituted aminoacyl-tRNA <-> an N-substituted amino acid + polynucleotide  (intracellular)
   Genes: MetaCyc_GI5T_2936_MONOMER

648. L-Leucyl-tRNA:protein leucyltransferase (MNXR59540_i), EC 2.3.2.6
   Leu-tRNA(Leu) + protein polypeptide chain <-> L-leucyl-protein + polynucleotide  (intracellular)
   Genes: MetaCyc_GI5T_2540_MONOMER

649. MNXR24087_i, EC 3.1.3.-
   H2O + a protein L-serine phosphate <-> a [protein]-L-serine + phosphate  (intracellular)
   Genes: MetaCyc_GI5T_51_MONOMER or MetaCyc_GI5T_2674_MONOMER or MetaCyc_GI5T_3050_MONOMER or MetaCyc_GI5T_3441_MONOMER

650. MNXR20571_i, EC 5.1.3.8
   an N-acyl-D-mannosamine <-> an N-acyl-D-glucosamine  (intracellular)
   Genes: MetaCyc_GI5T_89_MONOMER

651. MNXR62029_i, EC 4.2.1.17
   H2O + methylacrylyl-CoA <-> 3-hydroxy-2-methylpropanoyl-CoA(4-)  (intracellular)
   Genes: MetaCyc_GI5T_1183_MONOMER or MetaCyc_GI5T_1814_MONOMER

652. BIOMASS_REACTION
   glycine + L-tyrosine zwitterion + L-aspartate(1-) + L-lysinium(1+) + L-threonine zwitterion + L-isoleucine zwitterion + L-leucine zwitterion + L-valine zwitterion + L-argininium(1+) + L-asparagine zwitterion + glutamate(1-) + L-glutamine zwitterion + L-proline + L-histidine zwitterion + L-alanine zwitterion + L-serine + L-cysteine zwitterion + L-methionine zwitterion + L-phenylalanine + L-tryptophan zwitterion + AMP + GMP(3-) + CMP + UMP(2-) + dAMP + dGMP(2-) + dCMP(2-) + dTMP + glycogen + ATP -> ADP + phosphate + biomass  (biomass)

653. MNXR62052_i, EC 2.4.2.6
   a 2-deoxy-D-ribosyl-base + nucleobase <-> a 2-deoxy-D-ribosyl-base + nucleobase  (intracellular)
   Genes: MetaCyc_GI5T_1246_MONOMER

654. Phosphoprotein phosphohydrolase (MNXR59120_i), EC 3.1.3.16
   H2O + a phosphoprotein <-> protein polypeptide chain + phosphate  (intracellular)
   Genes: MetaCyc_GI5T_2684_MONOMER

655. ATP:protein phosphotransferase (MNXR59119_i), EC 2.7.1.13, 2.7.11.1, 2.7.11.10, 2.7.11.11, 2.7.11.12, 2.7.11.13, 2.7.11.17, 2.7.11.21, 2.7.11.22, 2.7.11.24, 2.7.11.25, 2.7.11.30, 2.7.11.8, 2.7.11.9, 2.7.12.1, 2.7.12.2
   ATP + protein polypeptide chain <-> a phosphoprotein + ADP  (intracellular)
   Genes: MetaCyc_GI5T_3792_MONOMER or MetaCyc_GI5T_3796_MONOMER or MetaCyc_GI5T_158_MONOMER or MetaCyc_GI5T_239_MONOMER or MetaCyc_GI5T_266_MONOMER or MetaCyc_GI5T_508_MONOMER or MetaCyc_GI5T_727_MONOMER or MetaCyc_GI5T_734_MONOMER or MetaCyc_GI5T_798_MONOMER or MetaCyc_GI5T_907_MONOMER or MetaCyc_GI5T_973_MONOMER or MetaCyc_GI5T_1001_MONOMER or MetaCyc_GI5T_1003_MONOMER or MetaCyc_GI5T_1045_MONOMER or MetaCyc_GI5T_1202_MONOMER or MetaCyc_GI5T_1268_MONOMER or MetaCyc_GI5T_1452_MONOMER or MetaCyc_GI5T_1453_MONOMER or MetaCyc_GI5T_1560_MONOMER or MetaCyc_GI5T_1581_MONOMER or MetaCyc_GI5T_1623_MONOMER or MetaCyc_GI5T_1683_MONOMER or MetaCyc_GI5T_1701_MONOMER or MetaCyc_GI5T_1703_MONOMER or MetaCyc_GI5T_1763_MONOMER or MetaCyc_GI5T_1845_MONOMER or MetaCyc_GI5T_1912_MONOMER or MetaCyc_GI5T_1933_MONOMER or MetaCyc_GI5T_1978_MONOMER or MetaCyc_GI5T_2047_MONOMER or MetaCyc_GI5T_2171_MONOMER or MetaCyc_GI5T_2172_MONOMER or MetaCyc_GI5T_2194_MONOMER or MetaCyc_GI5T_2218_MONOMER or MetaCyc_GI5T_2252_MONOMER or MetaCyc_GI5T_2260_MONOMER or MetaCyc_GI5T_2261_MONOMER or MetaCyc_GI5T_2395_MONOMER or MetaCyc_GI5T_2432_MONOMER or MetaCyc_GI5T_2750_MONOMER or MetaCyc_GI5T_2766_MONOMER or MetaCyc_GI5T_2818_MONOMER or MetaCyc_GI5T_2844_MONOMER or MetaCyc_GI5T_2993_MONOMER or MetaCyc_GI5T_3136_MONOMER or MetaCyc_GI5T_3300_MONOMER or MetaCyc_GI5T_3314_MONOMER or MetaCyc_GI5T_3367_MONOMER or MetaCyc_GI5T_3405_MONOMER or MetaCyc_GI5T_3412_MONOMER or MetaCyc_GI5T_3440_MONOMER or MetaCyc_GI5T_3498_MONOMER or MetaCyc_GI5T_3518_MONOMER or MetaCyc_GI5T_3686_MONOMER or MetaCyc_GI5T_3693_MONOMER or MetaCyc_GI5T_3694_MONOMER

656. MNXR20651_i, EC 2.7.4.1
   ATP + long chain polyphosphate <-> long chain polyphosphate + ADP  (intracellular)
   Genes: MetaCyc_GI5T_3539_MONOMER